One subsystem of SRR9221938.asm1 (Gibbons-Lab/2021_microbiome_course_data), a genome-scale metabolic model of an organism or community that the file does not name: 4 reactions.
The model file names no subsystems; reactions are grouped by the subsystem or pathway that their identifiers have in BiGG, VMH, KEGG or MetaCyc, so a group may be only a fragment of its pathway.

1. Hydrolysis of galactomannan
   Galactomannan(n=4 repeat units mannose, alpha-1,4 man) + 3 H2O → D-Galactose + 3 D-Mannose  (cytosol)

2. Hydrolysis of galactomannan
   Galactomannan(n=6 repeat units mannose, alpha-1,4 man) + 5 H2O → 2 D-Galactose + 4 D-Mannose  (cytosol)

3. Hydrolysis of glucomannan
   Glucomannan (n=4 repeat units, glc beta-1,4 man) + 3 H2O → D-Glucose + 3 D-Mannose  (cytosol)

4. Hydrolysis of glucomannan
   Glucomannan (n=6 repeat units, glc beta-1,4 man) + 5 H2O → 2 D-Glucose + 4 D-Mannose  (cytosol)

Subsystem: Mannan Metabolism